One subsystem of SNB_19_Zielinski_2017_core (PhysiCelldFBA/dfba_sbml_models), a genome-scale metabolic model of Homo sapiens: 4 reactions and 11 genes.
The model file names no subsystems; reactions are grouped by the subsystem or pathway that their identifiers have in BiGG, VMH, KEGG or MetaCyc, so a group may be only a fragment of its pathway.

- R total Coenzyme A + Glycerol 3-phosphate → lysophosphatidic acid (homo sapiens) + Coenzyme A in the cytosol. glycerol-3-phosphate acyltransferase, encoded by GPAM.
- R total 2 coenzyme A + lysophosphatidic acid (homo sapiens) → Coenzyme A + phosphatidic acid (homo sapiens) in the cytosol. 1-acylglycerol-3-phosphate O-acyltransferase 1, encoded by AGPAT4 or AGPAT5 or AGPAT3 or GPAT4 or AGPAT1 or AGPAT2 or AGPAT3.
- H2O + phosphatidic acid (homo sapiens) → diacylglycerol (homo sapiens) + Phosphate in the cytosol. phosphatidic acid phosphatase, encoded by PLPP1 or PLPP1 or PLPP3 or PLPP2.
- diacylglycerol (homo sapiens) + H2O → R total + H+ + monoacylglycerol 2 (homo sapiens) in the cytosol. lipase, encoded by LPL.

Genes: AGPAT4, AGPAT5, AGPAT3, GPAT4, AGPAT1, AGPAT2, GPAM, LPL, PLPP1, PLPP3, PLPP2

Subsystem: Triacylglycerol Synthesis